AGORA 1.03 Propionibacterium jensenii DSM 20535: Pyruvate metabolism
Organism: Propionibacterium jensenii DSM 20535
17 reactions and 19 genes.

1. 2-Oxogluterate synthase
   CO2 + NADH + Succinyl-CoA -> 2-Oxoglutarate + CoA + NAD+  (cytosol)
   Genes: g.207245.CDS.1854 or g.207245.CDS.1854

2. alcohol dehydrogenase (glycerol), EC 1.1.1.21, 1.1.1.72
   D-Glyceraldehyde + H+ + NADH <-> Glycerol + NAD+  (cytosol)
   Genes: g.207245.CDS.152 or g.207245.CDS.2241 or g.207245.CDS.910 or g.207245.CDS.2377 or g.207245.CDS.1551

3. Dihydroxyacetone phosphotransferase, EC 2.7.1.121
   glycerone + Phosphoenolpyruvate -> Dihydroxyacetone phosphate + pyruvate  (cytosol)
   Genes: g.207245.CDS.836 or g.207245.CDS.836 or g.207245.CDS.836 or g.207245.CDS.704 or g.207245.CDS.836 or g.207245.CDS.963

4. D-Lactate Dehydrogenase, EC 1.1.1.28
   (R)-lactate + NAD+ <-> H+ + NADH + pyruvate  (cytosol)

5. L-Lactate dehydrogenase, reversible
   2 Ferricytochrome c + (S)-lactate <-> 2 Ferrocytochrome C + 2 H+ + pyruvate  (cytosol)
   Genes: g.207245.CDS.2199 or g.207245.CDS.2512 or g.207245.CDS.2650

6. pyruvate formate lyase, EC 2.3.1.54
   CoA + pyruvate -> Acetyl-CoA + Formate  (cytosol)

7. Acetyl-CoA:carbon-dioxide ligase (ADP-forming)
   Acetyl-CoA + Carboxybiotin-carboxyl-carrier protein -> Holocarboxylase (biotin covalent bound to Lys residue of apoC) + Malonyl-CoA  (cytosol)
   Genes: g.207245.CDS.1307 and g.207245.CDS.1307

8. Pyruvate-flavodoxin oxidoreductase (EC 1.2.7.-)
   Acetyl-CoA + CO2 + Reduced ferredoxin <-> CoA + Oxidized ferredoxin + H+ + pyruvate  (cytosol)
   Genes: g.207245.CDS.2607

9. pyruvate oxidase
   H2O + pyruvate + Ubiquinone-8 -> acetate + CO2 + Ubiquinol-8  (cytosol)
   Genes: g.207245.CDS.683

10. acetate kinase, EC 2.7.2.1, 2.7.2.15
   acetate + ATP <-> Acetyl phosphate + ADP  (cytosol)

11. acylphosphatase (2), EC 3.6.1.7
   Acetyl phosphate + H2O -> acetate + H+ + phosphate  (cytosol)
   Genes: g.207245.CDS.645

12. Pyrophosphate:acetate phosphotransferase
   acetate + Diphosphate -> Acetyl phosphate + phosphate  (cytosol)
   Genes: g.207245.CDS.2212

13. phosphotransacetylase, EC 2.3.1.8
   Acetyl-CoA + phosphate <-> Acetyl phosphate + CoA  (cytosol)

14. Hydroxyacylglutathione Hydrolase, EC 3.1.2.6
   H2O + (R)-S-lactoylglutathionate(1-) -> Reduced glutathione + H+ + (R)-lactate  (cytosol)
   Genes: g.207245.CDS.117

15. S lactate acetaldehyde lyase formate forming, irreversible
   (S)-lactate -> acetaldehyde + Formate  (cytosol)
   Genes: g.207245.CDS.2405

16. L-Lactate dehydrogenase (ubiquinone), EC 1.1.2.3
   (S)-lactate + Ubiquinone-8 -> pyruvate + Ubiquinol-8  (cytosol)
   Genes: g.207245.CDS.2650 or g.207245.CDS.2199 or g.207245.CDS.2512

17. L-Lactate dehydrogenase (menaquinone), EC 1.1.2.3
   (S)-lactate + Menaquinone 8 -> Menaquinol 8 + pyruvate  (cytosol)
   Genes: g.207245.CDS.2199 or g.207245.CDS.2512 or g.207245.CDS.2650